Oxidative phosphorylation in Synechocystis sp. PCC 6803
Subsystem of data_sd07_AG (SysBioInra/RBApy), a genome-scale metabolic model of Synechocystis sp. PCC 6803. It holds 17 reactions and 70 genes.

reaction | equation | compartment | EC | gene rule | PMID
ATP synthase (four protons for one ATP) (periplasm) | 3 ADP [cytosplasm] + 3 Phosphate [cytosplasm] + 14 H+ [periplasm] => 3 ATP [cytosplasm] + 11 H+ [cytosplasm] + 3 H2O [cytosplasm] | several | 3.6.3.14 | sll1322 and sll1323 and sll1324 and sll1326 and sll1325 and sll1327 and slr1329 and slr1330 and ssl2615 and sll1321 | -
ATP synthetase(u) | 3 ADP [cytosplasm] + 3 Phosphate [cytosplasm] + 14 H+ [thylakoid] => 3 ATP [cytosplasm] + 11 H+ [cytosplasm] + 3 H2O [cytosplasm] | several | 3.6.3.14 | sll1322 and sll1323 and sll1324 and sll1326 and sll1325 and sll1327 and slr1329 and slr1330 and ssl2615 and sll1321 | -
NADH dehydrogenase 2 (plastoquinone-8) (tilacoide) | H+ [cytosplasm] + NADH [cytosplasm] + Plastoquinone [thylakoid] => NAD+ [cytosplasm] + Plastoquinol [thylakoid] | several | 1.6.99.3 | (slr0851) or (slr1743) or (sll1484) | -
NAD(P)H dehydrogenase (plastoquinone-8 & 3 protons) (tilacoide) | 4 H+ [cytosplasm] + NADPH [cytosplasm] + Plastoquinone [thylakoid] => NADP+ [cytosplasm] + 3 H+ [thylakoid] + Plastoquinol [thylakoid] | several | 1.6.5.3 | (slr0331 or slr1291) and slr0844 and sll0519 and sll0223 and slr1279 and sll0522 and sll0521 and slr0261 and sll0520 and slr1281 and (slr1280 or sll8031) and slr1623 and sll1262 and sll1220 and sll1221 and sll1223 | -
NAD(P)H dehydrogenase (plastoquinone-8 & 3 protons) (tilacoide) | 4 H+ [cytosplasm] + NADH [cytosplasm] + Plastoquinone [thylakoid] => NAD+ [cytosplasm] + 3 H+ [thylakoid] + Plastoquinol [thylakoid] | several | 1.6.5.3 | (slr0331 or slr1291) and slr0844 and sll0519 and sll0223 and slr1279 and sll0522 and sll0521 and slr0261 and sll0520 and slr1281 and (slr1280 or sll8031) and slr1623 and sll1262 and sll1220 and sll1221 and sll1223 | -
NADH dehydrogenase (ubiquinone-8 ) | H+ + NADH + Ubiquinone-8 => NAD+ + Ubiquinol-8 | cytosplasm | 1.6.5.3 | (slr0851) or (slr1743) or (sll1484) or (sll0223) | -
inorganic diphosphatase | H2O + Diphosphate => H+ + 2 Phosphate | cytosplasm | 3.6.1.1 | slr1622 | -
polyphosphate kinase | ATP + Diphosphate <=> ADP + Inorganic triphosphate | cytosplasm | 2.7.4.1 | sll0290 | -
succinate dehydrogenase (tilacoild) | Plastoquinone [thylakoid] + Succinate [cytosplasm] => Fumarate [cytosplasm] + Plastoquinol [thylakoid] | several | 1.3.99.1 | slr1233 and sll0823 and sll1625 | -
succinate dehydrogenase (irreversible) | Ubiquinone-8 + Succinate => Fumarate + Ubiquinol-8 | cytosplasm | 1.3.99.1 | slr1233 and sll0823 and sll1625 | -
cytochrome b6/f complex periplasm | 2 H+ [cytosplasm] + 2 Plastocyanin(Cu2+) [periplasm] + Plastoquinol [periplasm] => 4 H+ [periplasm] + 2 Plastocyanin(Cu+) [periplasm] + Plastoquinone [periplasm] | several | 1.10.99.1 | sll1317 and slr0342 and sll1182 and sll1316 and slr1185 and slr0343 and sll0199 and smr0010 and ssl3803 and smr0003 and sml0004 and sll1578 and sll1577 and sll1579 and sll1580 and ssl3093 and slr1878 and sll1051 and sll1471 and slr2051 and slr2067 and slr1986 and ssr3383 and sll0928 and slr0335 and slr1459 | -
cytochrome c oxidase, synechocystis (2 protons periplasm) | 4 H+ [cytosplasm] + 2 Plastocyanin(Cu+) [periplasm] + 0.5 O2 [periplasm] => 2 H+ [periplasm] + 2 Plastocyanin(Cu2+) [periplasm] + H2O [periplasm] | several | 1.9.3.1 | (slr1137 or slr2082) and (sll0813 or slr1136) and (slr1138 or slr2083) | -
NAD(P)H dehydrogenase (plastoquinone-8 & 3 protons) (periplasm) | 4 H+ [cytosplasm] + NADH [cytosplasm] + Plastoquinone [periplasm] => NAD+ [cytosplasm] + 3 H+ [periplasm] + Plastoquinol [periplasm] | several | 1.6.5.3 | (slr0331 or slr1291) and slr0844 and sll0519 and sll0223 and slr1279 and sll0522 and sll0521 and slr0261 and sll0520 and slr1281 and (slr1280 or sll8031) and slr1623 and sll1262 and sll1220 and sll1221 and sll1223 | -
cytochrome b6/f complex periplasm | 2 H+ [cytosplasm] + Plastoquinol [periplasm] + 2 Ferricytochrome c6 [periplasm] => 4 H+ [periplasm] + Plastoquinone [periplasm] + 2 Ferrocytochrome c6 [periplasm] | several | 1.10.99.1 | sll1317 and slr0342 and sll1182 and sll1316 and slr1185 and slr0343 and sll0199 and smr0010 and ssl3803 and smr0003 and sml0004 and sll1578 and sll1577 and sll1579 and sll1580 and ssl3093 and slr1878 and sll1051 and sll1471 and slr2051 and slr2067 and slr1986 and ssr3383 and sll0928 and slr0335 and slr1459 | -
cytochrome c oxidase, synechocystis (2 protons) | 4 H+ [cytosplasm] + 2 Ferrocytochrome c6 [periplasm] + 0.5 O2 [periplasm] => 2 H+ [periplasm] + 2 Ferricytochrome c6 [periplasm] + H2O [periplasm] | several | 1.9.3.1 | (slr1137 or slr2082) and (sll0813 or slr1136) and (slr1138 or slr2083) | -
NAD(P)H dehydrogenase (plastoquinone-8 & 3 protons) (periplasm) | 4 H+ [cytosplasm] + NADPH [cytosplasm] + Plastoquinone [periplasm] => NADP+ [cytosplasm] + 3 H+ [periplasm] + Plastoquinol [periplasm] | several | 1.6.5.3 | (slr0331 or slr1291) and slr0844 and sll0519 and sll0223 and slr1279 and sll0522 and sll0521 and slr0261 and sll0520 and slr1281 and (slr1280 or sll8031) and slr1623 and sll1262 and sll1220 and sll1221 and sll1223 | -
cytochrome oxidase bd (plastocianine-8_ 2 protons) (periplasm) | Plastoquinol + 0.5 O2 => Plastoquinone + H2O | periplasm | - | slr1379 and slr1380 | -